Reactions with no subsystem in [Eubacterium] sp. CAG:115 (metagenomic species pangenome msp_0047) (part 3 of 3)
Subsystem of Gut microbiome atlas model msp_0047, a genome-scale metabolic model of [Eubacterium] sp. CAG:115 (metagenomic species pangenome msp_0047). It holds 508 reactions.

- H2O + GM2 => Neu5Ac + GA2 in the cytosol. rxn06752 (EC 3.2.1.18), no gene assigned.
- H2O + Cyanoglycoside => D-Glucose + Cyanohydrin in the cytosol. Cyanoglycoside glucohydrolase (EC 3.2.1.21), no gene assigned.
- cis-3-Chloro-2-propene-1-ol => 2 H+ + cis-3-Chloroallyl aldehyde in the cytosol. rxn06889 (EC 1.1.1.1), no gene assigned.
- H2O + Formyl-L-methionyl peptide <=> Formate + H+ + Methionyl peptide in the cytosol. Formyl-L-methionyl peptide amidohydrolase (EC 3.5.1.88), no gene assigned.
- H2O + H+ + N-Carbamoyl-L-amino acid <=> CO2 + NH3 + L-Amino acid in the cytosol. N-carbamoyl-L-amino acid amidohydrolase (EC 3.5.1.87), no gene assigned.
- H2O + Amide => NH3 + Carboxylic acid in the cytosol. rxn07056 (EC 3.5.1.1, 3.5.1.2, 3.5.1.3, 3.5.1.4, 3.5.1.5, 3.5.1.6, 3.5.1.12, 3.5.1.19, 3.5.1.20, 3.5.1.29, 3.5.1.30, 3.5.1.35, 3.5.1.38, 3.5.1.42, 3.5.1.43, 3.5.1.44), no gene assigned.
- NH3 + Amide => H2O + H+ + Amidines in the cytosol. rxn07059 (EC 3.5.3.5, 3.5.3.6, 3.5.3.9, 3.5.3.12, 3.5.3.13), no gene assigned.
- UDPglucuronate + N-Acetyl-beta-D-galactosaminyl-(1->4)-beta-D- glucuronosylproteoglycan <=> UDP + beta-D-Glucuronosyl-(1->3)-N-acetyl-beta-D-galactosaminyl-(1->4)- beta-D-glucuronosylproteoglycan in the cytosol. alpha-D-glucuronate:N-acetyl-beta-D-galactosaminyl-(1->4)-beta-D- (EC 2.4.1.226), no gene assigned.
- NADH + H+ + Chinone => NAD + Quinol in the cytosol. NADH:quinone oxidoreductase (EC 1.6.5.2), no gene assigned.
- 2 GTP <=> 2 PPi + cdiGMP in the cytosol. rxn07846 (EC 4.6.1.-), no gene assigned.
- H2O + cdiGMP <=> 5'-Phosphoguanylyl(3'->5')guanosine in the cytosol. cyclic bis(3->5')diguanylate 3-guanylylhydrolase (EC 3.1.4.52), no gene assigned.
- NADPH + H+ + 3-oxo-cis-dodec-5-enoyl-[acyl-carrier protein] => NADP + (R)-3-hydroxy-cis-dodec-5-enoyl-[acyl-carrier protein] in the cytosol. 3-oxoacyl-[acyl-carrier-protein] reductase (n-C12:1) (EC 1.1.1.100), no gene assigned.
- NADPH + H+ + 3-oxo-cis-myristol-7-eoyl-[acyl-carrier protein] => NADP + (R)-3-hydroxy-cis-myristol-7-eoyl-[acyl-carrier protein] in the cytosol. 3-oxoacyl-[acyl-carrier-protein] reductase (n-C14:1) (EC 1.1.1.100), no gene assigned.
- NADPH + H+ + 3-oxo-cis-palm-9-eoyl-[acyl-carrier protein] => NADP + (R)-3-hydroxy-cis-palm-9-eoyl-[acyl-carrier protein] in the cytosol. 3-oxoacyl-[acyl-carrier-protein] reductase (n-C16:1) (EC 1.1.1.100), no gene assigned.
- NADPH + H+ + 3-Oxooctadecanoyl-[acyl-carrier protein] => NADP + R-3-Hydroxyoctadecanoyl-acyl-carrierprotein- in the cytosol. 3-oxoacyl-[acyl-carrier-protein] reductase (n-C18:0) (EC 1.1.1.100), no gene assigned.
- NADPH + H+ + 3-oxo-cis-vacc-11-enoyl-[acyl-carrier protein] => NADP + (R)-3-hydroxy-cis-vacc-11-enoyl-[acyl-carrier protein] in the cytosol. 3-oxoacyl-[acyl-carrier-protein] reductase (n-C18:1) (EC 1.1.1.100), no gene assigned.
- NADPH + H+ + Acetoacetyl-ACP => NADP + (R)-3-Hydroxyacyl-[acyl-carrier protein] in the cytosol. 3-oxoacyl-[acyl-carrier-protein] reductase (n-C4:0) (EC 1.1.1.100), no gene assigned.
- H2O + Arbutin-6P => D-glucose-6-phosphate + Quinol in the cytosol. Arbutin 6-phosphate glucohydrolase (EC 3.2.1.86), no gene assigned.
- S-Adenosyl-L-methionine + S + Dethiobiotin => L-Methionine + H+ + BIOT + 5'-Deoxyadenosine in the cytosol. Biotin synthase (EC 2.8.1.6), no gene assigned.
- ATP + 1,2-Diacyl-sn-glycerol didodecanoyl => ADP + 1,2-didodecanoyl-sn-glycerol 3-phosphate in the cytosol. diacylglycerol kinase (n-C12:0) (EC 2.7.1.107), no gene assigned.
- ATP + 1,2-Diacyl-sn-glycerol ditetradecanoyl => ADP + 1,2-ditetradecanoyl-sn-glycerol 3-phosphate in the cytosol. diacylglycerol kinase (n-C14:0) (EC 2.7.1.107), no gene assigned.
- ATP + 1,2-Diacyl-sn-glycerol ditetradec-7-enoyl => ADP + 1,2-ditetradec-7-enoyl-sn-glycerol 3-phosphate in the cytosol. diacylglycerol kinase (n-C14:1) (EC 2.7.1.107), no gene assigned.
- ATP + 1,2-Diacyl-sn-glycerol dihexadecanoyl => ADP + 1,2-dihexadecanoyl-sn-glycerol 3-phosphate in the cytosol. diacylglycerol kinase (n-C16:0) (EC 2.7.1.107), no gene assigned.
- ATP + 1,2-Diacyl-sn-glycerol dihexadec-9-enoyl => ADP + 1,2-dihexadec-9-enoyl-sn-glycerol 3-phosphate in the cytosol. diacylglycerol kinase (n-C16:1) (EC 2.7.1.107), no gene assigned.
- ATP + 1,2-Diacyl-sn-glycerol dioctadecanoyl => ADP + 1,2-dioctadecanoyl-sn-glycerol 3-phosphate in the cytosol. diacylglycerol kinase (n-C18:0) (EC 2.7.1.107), no gene assigned.
- ATP + 1,2-Diacyl-sn-glycerol dioctadec-11-enoyl => ADP + 1,2-dioctadec-11-enoyl-sn-glycerol 3-phosphate in the cytosol. diacylglycerol kinase (n-C18:1) (EC 2.7.1.107), no gene assigned.
- NADH + H+ + trans-3-cis-5-dodecenoyl-[acyl-carrier protein] => NAD + cis-dodec-5-enoyl-[acyl-carrier protein] in the cytosol. enoyl-[acyl-carrier-protein] reductase (NADH) (n-C12:1) (EC 1.3.1.9), no gene assigned.
- NADH + H+ + trans-3-cis-7-myristoleoyl-[acyl-carrier protein] => NAD + Tetradecenoyl-ACP in the cytosol. enoyl-[acyl-carrier-protein] reductase (NADH) (n-C14:1) (EC 1.3.1.9), no gene assigned.
- H2O + Tetradecenoyl-ACP => H+ + ACP + tetradecenoate in the cytosol. fatty-acyl-ACP hydrolase (EC 3.1.2.14), no gene assigned.
- NADH + H+ + trans-3-cis-9-palmitoleoyl-[acyl-carrier protein] => NAD + Hexadecenoyl-ACP in the cytosol. enoyl-[acyl-carrier-protein] reductase (NADH) (n-C16:1) (EC 1.3.1.9), no gene assigned.
- H2O + Hexadecenoyl-ACP => H+ + ACP + hexadecenoate in the cytosol. fatty-acyl-ACP hydrolase (EC 3.1.2.14), no gene assigned.
- NADH + H+ + trans-octadec-2-enoyl-[acyl-carrier protein] => NAD + Octadecanoyl-ACP in the cytosol. enoyl-[acyl-carrier-protein] reductase (NADH) (n-C18:0) (EC 1.3.1.9), no gene assigned.
- NADH + H+ + trans-3-cis-11-vacceoyl-[acyl-carrier protein] => NAD + Octadecenoyl-ACP in the cytosol. enoyl-[acyl-carrier-protein] reductase (NADH) (n-C18:1) (EC 1.3.1.9), no gene assigned.
- H2O + Octadecenoyl-ACP => H+ + ACP + octadecenoate in the cytosol. fatty-acyl-ACP hydrolase (EC 3.1.2.14), no gene assigned.
- ATP + CoA + H+ + Decanoate => PPi + AMP + Decanoyl-CoA in the cytosol. fatty-acid-CoA ligase (decanoate transport via vectoral Co-A coupling) (EC 6.2.1.3), no gene assigned.
- ATP + CoA + H+ + Hexanoate => PPi + AMP + Hexanoyl-CoA in the cytosol. fatty-acid-CoA ligase (hexanoate transport via vectoral Co-A coupling) (EC 6.2.1.3), no gene assigned.
- ATP + CoA + H+ + octanoate => PPi + AMP + Octanoyl-CoA in the cytosol. fatty-acid-CoA ligase (octanoate transport via vectoral Co-A coupling) (EC 6.2.1.3), no gene assigned.
- H2O + Glycerophosphoserine => L-Serine + Glycerol-3-phosphate in the cytosol. Glycerophosphodiester phosphodiesterase (Glycerophosphoserine) (EC 3.1.4.46), no gene assigned.
- L-Serine + CDP-diacylglycerol => CMP + phosphatidylserine (Ecoli) in the cytosol. Phosphatidylserine syntase (Ecoli) (EC 2.7.8.8), no gene assigned.
- H+ + phosphatidylserine (Ecoli) => CO2 + Phosphatidylethanolamine (Ecoli) in the cytosol. Phosphatidylserine decarboxylase (Ecoli) (EC 4.1.1.65), no gene assigned.
- H2O + 1-Acyl-sn-glycero-3-phosphoethanolamine dodecanoyl => H+ + Glycerophosphoethanolamine + ddca in the cytosol. Lysophospholipase L1 (2-acylglycerophosphoethanolamine, n-C12:0) (periplasm) (EC 3.1.1.5), no gene assigned.
- H2O + 1-Acyl-sn-glycero-3-phosphoethanolamine tetradecanoyl => H+ + Glycerophosphoethanolamine + Myristic acid in the cytosol. Lysophospholipase L1 (2-acylglycerophosphoethanolamine, n-C14:0) (periplasm) (EC 3.1.1.5), no gene assigned.
- H2O + 1-Acyl-sn-glycero-3-phosphoethanolamine tetradec-7-enoyl => H+ + Glycerophosphoethanolamine + tetradecenoate in the cytosol. Lysophospholipase L1 (2-acylglycerophosphoethanolamine, n-C14:1) (periplasm) (EC 3.1.1.5), no gene assigned.
- H2O + 1-Acyl-sn-glycero-3-phosphoethanolamine hexadecanoyl => H+ + Palmitate + Glycerophosphoethanolamine in the cytosol. Lysophospholipase L1 (2-acylglycerophosphoethanolamine, n-C16:0) (periplasm) (EC 3.1.1.5), no gene assigned.
- H2O + 1-Acyl-sn-glycero-3-phosphoethanolamine hexadec-9-enoyl => H+ + Glycerophosphoethanolamine + hexadecenoate in the cytosol. Lysophospholipase L1 (2-acylglycerophosphoethanolamine, n-C16:1) (periplasm) (EC 3.1.1.5), no gene assigned.
- H2O + H+ + L-2-Lysophosphatidylethanolamine => Glycerophosphoethanolamine + ocdca in the cytosol. Lysophospholipase L1 (2-acylglycerophosphoethanolamine, n-C18:0) (periplasm) (EC 3.1.1.5), no gene assigned.
- H2O + L-2-Lysophosphatidylethanolamine => H+ + Glycerophosphoethanolamine + octadecenoate in the cytosol. Lysophospholipase L1 (2-acylglycerophosphoethanolamine, n-C18:1) (periplasm) (EC 3.1.1.5), no gene assigned.
- H2O + 1-Acyl-sn-glycero-3-phosphoglycerol dodecanoyl => H+ + ddca + Glycerophosphoglycerol in the cytosol. Lysophospholipase L1 (2-acylglycerophosphoglycerol, n-C12:0) (periplasm) (EC 3.1.1.5), no gene assigned.
- H2O + Glycerophosphoglycerol => Glycerol-3-phosphate + Glycerol in the cytosol. Glycerophosphodiester phosphodiesterase (Glycerophosphoglycerol) (EC 3.1.4.46), no gene assigned.
- H2O + 1-Acyl-sn-glycero-3-phosphoglycerol tetradecanoyl => H+ + Glycerophosphoglycerol + Myristic acid in the cytosol. Lysophospholipase L1 (2-acylglycerophosphoglycerol, n-C14:0) (periplasm) (EC 3.1.1.5), no gene assigned.
- H2O + 1-Acyl-sn-glycero-3-phosphoglycerol tetradec-7-enoyl => H+ + Glycerophosphoglycerol + tetradecenoate in the cytosol. Lysophospholipase L1 (2-acylglycerophosphoglycerol, n-C14:1) (periplasm) (EC 3.1.1.5), no gene assigned.
- H2O + 1-Acyl-sn-glycero-3-phosphoglycerol hexadecanoyl => H+ + Palmitate + Glycerophosphoglycerol in the cytosol. Lysophospholipase L1 (2-acylglycerophosphoglycerol, n-C16:0) (periplasm) (EC 3.1.1.5), no gene assigned.
- H2O + 1-Acyl-sn-glycero-3-phosphoglycerol hexadec-9-enoyl => H+ + Glycerophosphoglycerol + hexadecenoate in the cytosol. Lysophospholipase L1 (2-acylglycerophosphoglycerol, n-C16:1) (periplasm) (EC 3.1.1.5), no gene assigned.
- H2O + 1-Acyl-sn-glycero-3-phosphoglycerol octadecanoyl => H+ + ocdca + Glycerophosphoglycerol in the cytosol. Lysophospholipase L1 (2-acylglycerophosphoglycerol, n-C18:0) (periplasm) (EC 3.1.1.5), no gene assigned.
- H2O + 1-Acyl-sn-glycero-3-phosphoglycerol octadec-11-enoyl => H+ + Glycerophosphoglycerol + octadecenoate in the cytosol. Lysophospholipase L1 (2-acylglycerophosphoglycerol, n-C18:1) (periplasm) (EC 3.1.1.5), no gene assigned.
- H2O + 2-dodecanoyl-sn-glycerol 3-phosphate => H+ + Glycerol-3-phosphate + ddca in the cytosol. Lysophospholipase L2 (2-acylglycerophosphotidate, n-C12:0) (EC 3.1.1.5), no gene assigned.
- H2O + 2-tetradecanoyl-sn-glycerol 3-phosphate => H+ + Glycerol-3-phosphate + Myristic acid in the cytosol. Lysophospholipase L2 (2-acylglycerophosphotidate, n-C14:0) (EC 3.1.1.5), no gene assigned.
- H2O + 2-tetradec-7-enoyl-sn-glycerol 3-phosphate => H+ + Glycerol-3-phosphate + tetradecenoate in the cytosol. Lysophospholipase L2 (2-acylglycerophosphotidate, n-C14:1) (EC 3.1.1.5), no gene assigned.
- H2O + 2-hexadecanoyl-sn-glycerol 3-phosphate => H+ + Glycerol-3-phosphate + Palmitate in the cytosol. Lysophospholipase L2 (2-acylglycerophosphotidate, n-C16:0) (EC 3.1.1.5), no gene assigned.
- H2O + 2-hexadec-9-enoyl-sn-glycerol 3-phosphate => H+ + Glycerol-3-phosphate + hexadecenoate in the cytosol. Lysophospholipase L2 (2-acylglycerophosphotidate, n-C16:1) (EC 3.1.1.5), no gene assigned.
- H2O + 2-octadecanoyl-sn-glycerol 3-phosphate => H+ + Glycerol-3-phosphate + ocdca in the cytosol. Lysophospholipase L2 (2-acylglycerophosphotidate, n-C18:0) (EC 3.1.1.5), no gene assigned.
- H2O + 2-octadec-11-enoyl-sn-glycerol 3-phosphate => H+ + Glycerol-3-phosphate + octadecenoate in the cytosol. Lysophospholipase L2 (2-acylglycerophosphotidate, n-C18:1) (EC 3.1.1.5), no gene assigned.
- H2O + 2-Acyl-sn-glycero-3-phosphoethanolamine dodecanoyl => H+ + Glycerophosphoethanolamine + ddca in the cytosol. Lysophospholipase L2 (2-acylglycerophosphoethanolamine, n-C12:0) (EC 3.1.1.5), no gene assigned.
- H2O + 2-Acyl-sn-glycero-3-phosphoethanolamine tetradecanoyl => H+ + Glycerophosphoethanolamine + Myristic acid in the cytosol. Lysophospholipase L2 (2-acylglycerophosphoethanolamine, n-C14:0) (EC 3.1.1.5), no gene assigned.
- H2O + 2-Acyl-sn-glycero-3-phosphoethanolamine tetradec-7-enoyl => H+ + Glycerophosphoethanolamine + tetradecenoate in the cytosol. Lysophospholipase L2 (2-acylglycerophosphoethanolamine, n-C14:1) (EC 3.1.1.5), no gene assigned.
- H2O + 2-Acyl-sn-glycero-3-phosphoethanolamine (n-C16:0) => H+ + Palmitate + Glycerophosphoethanolamine in the cytosol. Lysophospholipase L2 (2-acylglycerophosphoethanolamine, n-C16:0) (EC 3.1.1.5), no gene assigned.
- H2O + 2-Acyl-sn-glycero-3-phosphoethanolamine hexadec-9-enoyl => H+ + Glycerophosphoethanolamine + hexadecenoate in the cytosol. Lysophospholipase L2 (2-acylglycerophosphoethanolamine, n-C16:1) (EC 3.1.1.5), no gene assigned.
- H2O + 2-Acyl-sn-glycero-3-phosphoethanolamine (n-C18:0) => H+ + Glycerophosphoethanolamine + ocdca in the cytosol. Lysophospholipase L2 (2-acylglycerophosphoethanolamine, n-C18:0) (EC 3.1.1.5), no gene assigned.
- H2O + 2-Acyl-sn-glycero-3-phosphoethanolamine octadec-11-enoyl => H+ + Glycerophosphoethanolamine + octadecenoate in the cytosol. Lysophospholipase L2 (2-acylglycerophosphoethanolamine, n-C18:1) (EC 3.1.1.5), no gene assigned.
- H2O + 2-Acyl-sn-glycero-3-phosphoglycerol dodecanoyl => H+ + ddca + Glycerophosphoglycerol in the cytosol. Lysophospholipase L2 (2-acylglycerophosphoglycerol, n-C12:0) (EC 3.1.1.5), no gene assigned.
- H2O + 2-Acyl-sn-glycero-3-phosphoglycerol tetradecanoyl => H+ + Glycerophosphoglycerol + Myristic acid in the cytosol. Lysophospholipase L2 (2-acylglycerophosphoglycerol, n-C14:0) (EC 3.1.1.5), no gene assigned.
- H2O + 2-Acyl-sn-glycero-3-phosphoglycerol tetradec-7-enoyl => H+ + Glycerophosphoglycerol + tetradecenoate in the cytosol. Lysophospholipase L2 (2-acylglycerophosphoglycerol, n-C14:1) (EC 3.1.1.5), no gene assigned.
- H2O + 2-Acyl-sn-glycero-3-phosphoglycerol hexadecanoyl => H+ + Palmitate + Glycerophosphoglycerol in the cytosol. Lysophospholipase L2 (2-acylglycerophosphoglycerol, n-C16:0) (EC 3.1.1.5), no gene assigned.
- H2O + 2-Acyl-sn-glycero-3-phosphoglycerol hexadec-9-enoyl => H+ + Glycerophosphoglycerol + hexadecenoate in the cytosol. Lysophospholipase L2 (2-acylglycerophosphoglycerol, n-C16:1) (EC 3.1.1.5), no gene assigned.
- H2O + 2-Acyl-sn-glycero-3-phosphoglycerol octadecanoyl => H+ + ocdca + Glycerophosphoglycerol in the cytosol. Lysophospholipase L2 (2-acylglycerophosphoglycerol, n-C18:0) (EC 3.1.1.5), no gene assigned.
- H2O + 2-Acyl-sn-glycero-3-phosphoglycerol octadec-11-enoyl => H+ + Glycerophosphoglycerol + octadecenoate in the cytosol. Lysophospholipase L2 (2-acylglycerophosphoglycerol, n-C18:1) (EC 3.1.1.5), no gene assigned.
- ATP + L-Lysine + H+ + tRNA(Lys) => PPi + AMP + L-Lysine-tRNA (Lys) in the cytosol. Lysyl-tRNA synthetase (EC 6.1.1.6), no gene assigned.
- H2O + two disacharide linked murein units, pentapeptide crosslinked tetrapeptide (A2pm->D-ala) (middle of chain) <=> Ala-Ala + two disacharide linked murein units, tripeptide crosslinked tetrapeptide (A2pm->D-ala) (middle of chain) in the cytosol. murein L,D-carboxypeptidase (murein5px4p) (periplasm) (EC 3.4.17.13), no gene assigned.
- H2O + two linked disacharide pentapeptide murein units (uncrosslinked, middle of chain) <=> Ala-Ala + two linked disacharide pentapeptide and tripeptide murein units (uncrosslinked, middle of chain) in the cytosol. murein L,D-carboxypeptidase (murein5p5p) (periplasm) (EC 3.4.17.13), no gene assigned.
- H2O + dIMP => Phosphate + H+ + Deoxyinosine in the cytosol. 5'-nucleotidase (dIMP) (EC 3.1.3.5), no gene assigned.
- H2O + GTP => H+ + Guanosine + Triphosphate in the cytosol. Nucleoside triphosphate tripolyhydrolase (EC 3.1.5.1), no gene assigned.
- 3-phosphoadenylylsulfate + glutaredoxin (reduced) => Adenosine 3-5-bisphosphate + Sulfite + glutaredoxin (oxidized) in the cytosol. phosphoadenylyl-sulfate reductase (glutaredoxin) (EC 1.8.4.8), no gene assigned.
- H2O + Adenosine 3-5-bisphosphate => Phosphate + AMP + H+ in the cytosol. Adenosine 3',5'-bisphosphate 3'(2')-phosphohydrolase (EC 3.1.3.7), no gene assigned.
- ATP + Phosphate + H+ <=> ADP + PPi in the cytosol. polyphosphate kinase (EC 2.7.4.1), no gene assigned.
- H2O + UDP-N-acetylglucosamine => UMP + N-Acetyl-D-glucosamine1-phosphate in the cytosol. UDP-N-acetyl-D-glucosamine pyrophosphohydrolase (periplasm) (EC 3.6.1.45), no gene assigned.
- H2O + N-Acetyl-D-glucosamine1-phosphate => Phosphate + H+ + N-Acetyl-D-glucosamine in the cytosol. N-acetyl-D-glucosamine 1-phosphatase (periplasm) (EC 3.1.3.10), no gene assigned.
- H2O + UDP-galactose => UMP + D-Galactose 1-phosphate in the cytosol. UDPgalactose pyrophosphohydrolase (EC 3.6.1.45), no gene assigned.
- H2O + D-Galactose 1-phosphate => Phosphate + H+ + Galactose in the cytosol. D-galactose 1-phosphatase (EC 3.1.3.10), no gene assigned.
- H2O + UDPglucuronate => UMP + D-Glucuronate 1-phosphate in the cytosol. UDP-D-glucuronate pyrophosphohydrolase (periplasm) (EC 3.6.1.45), no gene assigned.
- NADH + H+ + L-Sorbose => NAD + D-Gulitol in the cytosol. L-sorbitol dehydrogenase (L-sorbose-producing) (EC 1.1.1.14), no gene assigned.
- Amylose <=> Glycogen in the cytosol. 1,4-alpha-glucan branching enzyme (EC 2.4.1.18), no gene assigned.
- Phosphate + H+ + Glycogen <=> Glucose-1-phosphate + glycogen(n-1) in the cytosol. cpd00155 phosphorylase (EC 2.4.1.1), no gene assigned.
- Phosphate + H+ + branching glycogen <=> Glucose-1-phosphate + glycogen(n-1)branch in the cytosol. glycogen phosphorylase (EC 2.4.1.1), no gene assigned.
- ADPglucose + glycogen(n-1) <=> ADP + Glycogen in the cytosol. glycogen synthase (ADPGlc) (EC 2.4.1.21), no gene assigned.
- Glycogen <=> branching glycogen in the cytosol. 1,4-alpha-glucan branching enzyme (glycogen -> bglycogen) (EC 2.4.1.18), no gene assigned.
- NADH + L-Glutamyl 5-phosphate <=> NAD + Phosphate + L-Glutamate5-semialdehyde in the cytosol. glutamate-5-semialdehyde dehydrogenase (EC 1.2.1.41), no gene assigned.
- ATP + CoA + H+ + hexacosanoate => PPi + AMP + Hexacosanoyl-CoA in the cytosol. fatty-acid--CoA ligase (n-C26:0), peroxisomal (EC 6.2.1.3), no gene assigned.
- ATP + CoA + H+ + tetracosanoate => PPi + AMP + Lignoceroyl-CoA in the cytosol. fatty-acid--CoA ligase (n-C24:0), peroxisomal (EC 6.2.1.3), no gene assigned.
- H2O + Octadecynoyl-ACP => H+ + ACP + octadecynoate in the cytosol. fatty-acyl-ACP hydrolase (EC 3.1.2.14), no gene assigned.
- ATP + CoA + H+ + octadecynoate => PPi + AMP + Octadecynoyl-CoA in the cytosol. fatty-acid--CoA ligase (octadecynoate) (EC 6.2.1.3), no gene assigned.
- NADH + H+ + Ubiquinone-6 => NAD + Ubiquinol-6 in the cytosol. NADH dehydrogenase, mitochondrial (EC 1.6.99.3), no gene assigned.
- S + Dethiobiotin => 2 H+ + BIOT in the cytosol. biotin synthase (EC 2.8.1.6), no gene assigned.
- AIR => Phosphate + Glycolaldehyde + Toxopyrimidine in the cytosol. 4-amino-5-hydroxymethyl-2-methylpyrimidine synthetase, no gene assigned.
- S-Adenosyl-L-methionine + Cytosine => S-Adenosyl-homocysteine + H+ + 5-Methylcytosine in the cytosol. cytosine 5-methyltransferase (EC 2.1.1.37), no gene assigned.
- 2,3-Dihydroxy-3-methylvalerate => H2O + (R)-2-Oxo-3-methylpentanoate in the cytosol. dihydroxy-acid dehydratase (2,3-dihydroxy-3-methylpentanoate) (EC 4.2.1.9), no gene assigned.
- Starch <=> Dextrin in the cytosol. alpha-amylase (EC 3.2.1.1), no gene assigned.
- 2 H2O + Arabinan <=> 3 L-Arabinose in the cytosol. alpha-N-arabinofuranosidase (EC 3.2.1.55), no gene assigned.
- H2O + Salicin-6P => D-glucose-6-phosphate + Saligenin in the cytosol. Salicin 6-phosphate glucohydrolase (EC 3.2.1.86), no gene assigned.
- H2O + 1,4-beta-D-Xylan <=> Xylose in the cytosol. xylan 1,4-beta-xylosidase (EC 3.2.1.37), no gene assigned.
- ATP + CoA + Fatty acid (Iso-C16:1) => PPi + AMP + Iso-C16:1 CoA in the cytosol. fatty-acid--CoA ligase (Iso-C16:1) (EC 6.2.1.3), no gene assigned.
- ATP + CoA + Fatty acid (Anteiso-C17:1) => PPi + AMP + Anteiso-C17:1 CoA in the cytosol. fatty-acid--CoA ligase (anteiso-C17:1) (EC 6.2.1.3), no gene assigned.
- ATP + CoA + Fatty acid (Iso-C17:1) => PPi + AMP + Iso-C17:1 CoA in the cytosol. fatty-acid--CoA ligase (Iso-C17:1) (EC 6.2.1.3), no gene assigned.
- H2O + CMP + H+ => NH3 + UMP in the cytosol. dCMP deaminase (CMP) (EC 3.5.4.12), no gene assigned.
- NAD + GTP => NADP + GDP in the cytosol. NAD kinase (GTP) (EC 2.7.1.23), no gene assigned.
- NAD + dGTP => NADP + dGDP in the cytosol. NAD kinase (dGTP) (EC 2.7.1.23), no gene assigned.
- NAD + TTP => NADP + dTDP in the cytosol. NAD kinase (dTTP) (EC 2.7.1.23), no gene assigned.
- H2O + ATP + Cbl <=> Phosphate + PPi + Calomide in the cytosol. cob(I)alamin adenosyltransferase (EC 2.5.1.17), no gene assigned.
- 45 CDPglycerol + N-Acetyl-beta-D-mannosaminyl-1,4-N-acetyl-D- glucosaminyldiphosphoundecaprenol => 45 CMP + Prenol-45n teichoic acid in the cytosol. CDP-glycerol:poly(glycerophosphate) glycerophosphotransferase (EC 2.7.8.12), no gene assigned.
- CO2 + Diisoheptadecanoylphosphatidylethanolamine => 2 H+ + Diisoheptadecanoylphosphatidylserine in the cytosol. isoheptadecanoyl-phosphatidylserine decarboxylase (EC 4.1.1.65), no gene assigned.
- CO2 + Dianteisoheptadecanoylphosphatidylethanolamine => 2 H+ + Dianteisoheptadecanoylphosphatidylserine in the cytosol. anteisoheptadecanoyl-phosphatidylserine decarboxylase (EC 4.1.1.65), no gene assigned.
- CO2 + Diisotetradecanoylphosphatidylethanolamine => 2 H+ + Diisotetradecanoylphosphatidylserine in the cytosol. isotetradecanoyl-phosphatidylserine decarboxylase (EC 4.1.1.65), no gene assigned.
- CO2 + Diisopentadecanoylphosphatidylethanolamine => 2 H+ + Diisopentadecanoylphosphatidylserine in the cytosol. isopentadecanoyl-phosphatidylserine decarboxylase (EC 4.1.1.65), no gene assigned.
- CO2 + Dianteisopentadecanoylphosphatidylethanolamine => 2 H+ + Dianteisopentadecanoylphosphatidylserine in the cytosol. anteisopentadecanoyl-phosphatidylserine decarboxylase (EC 4.1.1.65), no gene assigned.
- CO2 + Diisohexadecanoylphosphatidylethanolamine => 2 H+ + Diisohexadecanoylphosphatidylserine in the cytosol. isohexadecanoyl-phosphatidylserine decarboxylase (EC 4.1.1.65), no gene assigned.
- ATP + 1,2-Diisoheptadecanoyl-sn-glycerol => ADP + 1,2-diisoheptadecanoyl-sn-glycerol 3-phosphate in the cytosol. isoheptadecanoyl-Diacylglycerol kinase (EC 2.7.1.107), no gene assigned.
- ATP + 1,2-Dianteisoheptadecanoyl-sn-glycerol => ADP + 1,2-dianteisoheptadecanoyl-sn-glycerol 3-phosphate in the cytosol. anteisoheptadecanoyl-Diacylglycerol kinase (EC 2.7.1.107), no gene assigned.
- ATP + 1,2-Diisotetradecanoyl-sn-glycerol => ADP + 1,2-diisotetradecanoyl-sn-glycerol 3-phosphate in the cytosol. isotetradecanoyl-Diacylglycerol kinase (EC 2.7.1.107), no gene assigned.
- ATP + 1,2-Diisopentadecanoyl-sn-glycerol => ADP + 1,2-diisopentadecanoyl-sn-glycerol 3-phosphate in the cytosol. isopentadecanoyl-Diacylglycerol kinase (EC 2.7.1.107), no gene assigned.
- ATP + 1,2-Dianteisopentadecanoyl-sn-glycerol => ADP + 1,2-dianteisopentadecanoyl-sn-glycerol 3-phosphate in the cytosol. anteisopentadecanoyl-Diacylglycerol kinase (EC 2.7.1.107), no gene assigned.
- ATP + 1,2-Diisohexadecanoyl-sn-glycerol => ADP + 1,2-diisohexadecanoyl-sn-glycerol 3-phosphate in the cytosol. isohexadecanoyl-Diacylglycerol kinase (EC 2.7.1.107), no gene assigned.
- 24 CDPglycerol + Diglucosyl-1,2 dipalmitoylglycerol => 24 CMP + Palmitoyllipoteichoic acid (n=24), linked, unsubstituted in the cytosol. palmitoyl-lipoteichoic acid synthesis (n=24), linked, unsubstituted (EC 2.7.8.12), no gene assigned.
- 24 CDPglycerol + Diglucosyl-1,2 dimyristoylglycerol => 24 CMP + Myristoyllipoteichoic acid (n=24), linked, unsubstituted in the cytosol. myristoyl-lipoteichoic acid synthesis (n=24), linked, unsubstituted (EC 2.7.8.12), no gene assigned.
- 24 CDPglycerol + Diglucosyl-1,2 distearoylglycerol => 24 CMP + Stearoyllipoteichoic acid (n=24), linked, unsubstituted in the cytosol. stearoyl-lipoteichoic acid synthesis (n=24), linked, unsubstituted (EC 2.7.8.12), no gene assigned.
- 24 CDPglycerol + Diglucosyl-1,2 diisoheptadecanoylglycerol => 24 CMP + Isoheptadecanoyllipoteichoic acid (n=24), linked, unsubstituted in the cytosol. isoheptadecanoyl-lipoteichoic acid synthesis (n=24), linked, unsubstituted (EC 2.7.8.12), no gene assigned.
- 24 CDPglycerol + Diglucosyl-1,2 dianteisoheptadecanoylglycerol => 24 CMP + Anteisoheptadecanoyllipoteichoic acid (n=24), linked, unsubstituted in the cytosol. anteisoheptadecanoyl-lipoteichoic acid synthesis (n=24), linked, unsubstituted (EC 2.7.8.12), no gene assigned.
- 24 CDPglycerol + Diglucosyl-1,2 diisotetradecanoylglycerol => 24 CMP + Isotetradecanoyllipoteichoic acid (n=24), linked, unsubstituted in the cytosol. isotetradecanoyl-lipoteichoic acid synthesis (n=24), linked, unsubstituted (EC 2.7.8.12), no gene assigned.
- 24 CDPglycerol + Diglucosyl-1,2 diisopentadecanoylglycerol => 24 CMP + Isopentadecanoyllipoteichoic acid (n=24), linked, unsubstituted in the cytosol. isopentadecanoyl-lipoteichoic acid synthesis (n=24), linked, unsubstituted (EC 2.7.8.12), no gene assigned.
- 24 CDPglycerol + Diglucosyl-1,2 dianteisopentadecanoylglycerol => 24 CMP + Anteisopentadecanoyllipoteichoic acid (n=24), linked, unsubstituted in the cytosol. anteisopentadecanoyl-lipoteichoic acid synthesis (n=24), linked, unsubstituted (EC 2.7.8.12), no gene assigned.
- 24 CDPglycerol + Diglucosyl-1,2 diisohexadecanoylglycerol => 24 CMP + Isohexadecanoyllipoteichoic acid (n=24), linked, unsubstituted in the cytosol. isohexadecanoyl-lipoteichoic acid synthesis (n=24), linked, unsubstituted (EC 2.7.8.12), no gene assigned.
- ATP + CoA + H+ + fa1 => PPi + AMP + Iso-C14:0 CoA in the cytosol. fatty-acid--CoA ligase (Iso-C14:0) (EC 6.2.1.3), no gene assigned.
- ATP + CoA + H+ + fa4 => PPi + AMP + Anteiso-C15:0 CoA in the cytosol. fatty-acid--CoA ligase (anteiso-C15:0) (EC 6.2.1.3), no gene assigned.
- ATP + CoA + H+ + fa3 => PPi + AMP + Iso-C15:0 CoA in the cytosol. fatty-acid--CoA ligase (Iso-C15:0) (EC 6.2.1.3), no gene assigned.
- ATP + CoA + H+ + fa6 => PPi + AMP + Iso-C16:0 CoA in the cytosol. fatty-acid--CoA ligase (Iso-C16:0) (EC 6.2.1.3), no gene assigned.
- ATP + CoA + H+ + fa12 => PPi + AMP + Anteiso-C17:0 CoA in the cytosol. fatty-acid--CoA ligase (anteiso-C17:0) (EC 6.2.1.3), no gene assigned.
- ATP + CoA + H+ + fa11 => PPi + AMP + Iso-C17:0 CoA in the cytosol. fatty-acid--CoA ligase (Iso-C17:0) (EC 6.2.1.3), no gene assigned.
- S-Adenosyl-L-methionine + tRNA guanine => S-Adenosyl-homocysteine + H+ + tRNA containing N1-methylguanine in the cytosol. S-Adenosyl-L-methionine:tRNA (guanine-N1-)-methyltransferase (EC 2.1.1.31), no gene assigned.
- S-Adenosyl-L-methionine + tRNA guanine => S-Adenosyl-homocysteine + tRNA containing N7-methylguanine in the cytosol. S-Adenosyl-L-methionine:tRNA (guanine-N7-)-methyltransferase (EC 2.1.1.33), no gene assigned.
- H2O + Penicillin G => H+ + Benzylpenicilloic acid in the cytosol. rxn11599 (EC 3.5.2.6), no gene assigned.
- NAD + 4-(Phosphonooxy)-threonine <=> NADH + CO2 + 3-Amino-2-oxopropyl phosphate in the cytosol. 4-(phosphonooxy)threonine:NAD oxidoreductase (EC 1.1.1.262), no gene assigned.
- Fe2+ + Protoporphyrin <=> Heme + 2 H+ in the cytosol. ferrochelatase, no gene assigned.
- NADPH + H+ + 3-Oxodecanoyl-CoA <=> NADP + (R)-Hydroxydecanoyl-CoA in the cytosol. (3R)-3-Hydroxyacyl-CoA:NADP+ oxidoreductase (EC 1.1.1.36), no gene assigned.
- NADPH + H+ + 3-Oxododecanoyl-CoA <=> NADP + (R)-3-Hydroxydodecanoyl-CoA in the cytosol. (R)-Hydroxyacyl-CoA:NADP oxidoreductase (EC 1.1.1.36), no gene assigned.
- NADPH + H+ + 3-Oxotetradecanoyl-CoA <=> NADP + (R)-3-hydroxytetradecanoyl-coa in the cytosol. (3R)-3-Hydroxyacyl-CoA:NADP+ oxidoreductase (EC 1.1.1.36), no gene assigned.
- NADPH + H+ + 3-Oxohexanoyl-CoA <=> NADP + (R)-Hydroxyhexanoyl-CoA in the cytosol. (3R)-3-Hydroxyacyl-CoA:NADP+ oxidoreductase (EC 1.1.1.36), no gene assigned.
- NADPH + H+ + 3-Oxooctanoyl-CoA <=> NADP + (R)-Hydroxyoctanoyl-CoA in the cytosol. (3R)-3-Hydroxyacyl-CoA:NADP+ oxidoreductase (EC 1.1.1.36), no gene assigned.
- PPi + AICAR <=> PRPP + C04051 in the cytosol. adenine phosphoribosyltransferase (EC 2.4.2.7), no gene assigned.
- 3 NADPH + 4 H+ + methanesulfonate => 3 H2O + 3 NADP + MTTL in the cytosol. Metanesulfonate reductase (NADPH2) (EC 1.8.2.2), no gene assigned.
- H2O + Gly-Cys => Glycine + L-Cysteine in the cytosol. Gly-Cys aminopeptidase (EC 3.4.11.2), no gene assigned.
- H2O + Gly-Leu => Glycine + L-Leucine in the cytosol. Gly-Leu aminopeptidase (EC 3.4.11.2), no gene assigned.
- H2O + Gly-Phe => Glycine + L-Phenylalanine in the cytosol. Gly-Phe aminopeptidase (EC 3.4.11.2), no gene assigned.
- H2O + Gly-Tyr => Glycine + L-Tyrosine in the cytosol. Gly-Try aminopeptidase (EC 3.4.11.2), no gene assigned.
- H2O + Crotonyl-CoA <=> 3-Hydroxybutyryl-CoA in the cytosol. 3-Hydroxybutyryl-CoA-hydratase, no gene assigned.
- NAD + 3-Hydroxybutyryl-CoA <=> NADH + H+ + Acetoacetyl-CoA in the cytosol. 3-Hydroxybutyryl-CoA-reductase, no gene assigned.
- NADP + H+ + ferrodoxin (reduced form 4:2) <=> NADPH + ferrodoxin (oxidized form 4:2) in the cytosol. ferredoxin-NADP reductase (EC 1.18.1.2), no gene assigned.
- NADH + H+ + methylmenaquinone 7 => NAD + methymenaquinol 7 in the cytosol. NADH dehydrogenase (methylmenaquinone7 & no proton) (EC 1.6.99.3), no gene assigned.
- 2 Undecaprenyl-diphospho-N-acetylmuramoyl--N-acetylglucosamine-L-ala-D-glu-meso-2-6-diaminopimeloyl-D-ala-D-ala => 2 H+ + 2 Bactoprenyl diphosphate + two linked disacharide pentapeptide murein units (uncrosslinked, middle of chain) in the cytosol. Peptidoglycan subunit synthesis, no gene assigned.
- ATP + tRNA uridine + C15812 <=> PPi + AMP + C15811 + tRNA containing s2U in the cytosol. [enzyme]-S-sulfanylcysteine:tRNA-uridine sulfurtransferase(ATP-hydrolysing) (EC 2.8.1.4), no gene assigned.
- 2 Cytochrome c3+ + 2 H2S2O3 => 2 Cytochrome c2+ + Tetrathionate in the cytosol. Thiosulfate:ferricytochrome-c oxidoreductase (EC 1.8.2.2), no gene assigned.
- 2 H+ + 2 Cytochrome c2+ + Nitrate => H2O + Nitrite + 2 Cytochrome c3+ in the cytosol. Nitrite:(acceptor) oxidoreductase (EC 1.7.99.4), no gene assigned.
- ATP + Protein tyrosine => ADP + Protein tyrosine phosphate in the cytosol. ATP:[protein]-L-tyrosine O-phosphotransferase (receptor-type) (EC 2.7.10.1, 2.7.10.2, 2.7.12.1, 2.7.12.2), no gene assigned.
- H2O + Protein tyrosine phosphate => Phosphate + H+ + Protein tyrosine in the cytosol. Protein-tyrosine-phosphate phosphohydrolase (EC 3.1.3.48), no gene assigned.
- NADH + H+ + Aldose => NAD + Alditol in the cytosol. Alditol:NAD+ 1-oxidoreductase (EC 1.1.1.21), no gene assigned.
- NADP + Alditol <=> NADPH + H+ + Aldose in the cytosol. Alditol:NADP+ 1-oxidoreductase (EC 1.1.1.21), no gene assigned.